model_modified (SysBioChalmers/EnzymeConstrained_humanModels): Fatty acid oxidation (part 2 of 2)
Organism: Homo sapiens
386 reactions and 56 genes.

reaction | equation | compartment | EC | gene rule | PMID
Transport into the Mitochondria (Carnitine) | (6Z,9Z)-octadecadienoylcarnitine [cytosol] <=> (6Z,9Z)-octadecadienoylcarnitine [mitochondria] | several | 4.4.1.5 | SLC25A20 | -
Transport into the Mitochondria (Carnitine) | linoleic-carnitine [cytosol] <=> linoleic-carnitine [mitochondria] | several | - | SLC25A20 | -
Carnitine O-Palmitoyltransferase | L-carnitine + linolenoyl-CoA <=> CoA + Alpha-Linolenyl Carnitine | cytosol | 2.3.1.21 | CPT1A or CPT1B | -
Transport into the Mitochondria (Carnitine) | Alpha-Linolenyl Carnitine [cytosol] <=> Alpha-Linolenyl Carnitine [mitochondria] | several | - | SLC25A20 | -
Transport into the Mitochondria (Carnitine) | gamma-linolenoylcarnitine [cytosol] <=> gamma-linolenoylcarnitine [mitochondria] | several | - | SLC25A20 | -
Transport into the Mitochondria from Cytosol (Carnitine) | O-propanoylcarnitine [cytosol] <=> O-propanoylcarnitine [mitochondria] | several | - | SLC25A20 | 7654220
Pentadecanoate Transport into the Mitochondria | pentadecanoylcarnitine [cytosol] <=> pentadecanoylcarnitine [mitochondria] | several | 4.2.1.17 | SLC25A20 | 14598172
Carnitine Fatty-Acyl Transferase | L-carnitine + R Total 2 Coenzyme A <=> CoA + R Total 2 Carnitine | cytosol | 2.3.1.21 | CPT1A or CPT1B | 1988962
R Group Transport into the Mitochondria | R Total 2 Carnitine [cytosol] <=> R Total 2 Carnitine [mitochondria] | several | 1.7.14.1 | SLC25A20 | 14598172
Carnitine Fatty-Acyl Transferase | L-carnitine + R Total 3 Coenzyme A <=> CoA + R Total 3 Carnitine | cytosol | 2.3.1.21 | CPT1A or CPT1B | 1988962
R Group Transport into the Mitochondria | R Total 3 Carnitine [cytosol] <=> R Total 3 Carnitine [mitochondria] | several | 5.3.1.6 | SLC25A20 | 14598172
Carnitine Fatty-Acyl Transferase | L-carnitine + R Total Coenzyme A <=> CoA + R Total Carnitine | cytosol | 2.3.1.21 | CPT1A or CPT1B | 1988962
R Group Transport into the Mitochondria | R Total Carnitine [cytosol] <=> R Total Carnitine [mitochondria] | several | - | SLC25A20 | 14598172
Transport into the Mitochondria (Carnitine) | (6Z,9Z,12Z,15Z)-octadecatetraenoylcarnitine [cytosol] <=> (6Z,9Z,12Z,15Z)-octadecatetraenoylcarnitine [mitochondria] | several | 2.4.99.7 | SLC25A20 | -
Transport into the Mitochondria (Carnitine) | (9Z,12Z,15Z,18Z,21Z)-tetracosapentaenoylcarnitine [cytosol] <=> (9Z,12Z,15Z,18Z,21Z)-tetracosapentaenoylcarnitine [mitochondria] | several | - | SLC25A20 | -
Transport into the Mitochondria (Carnitine) | (6Z,9Z,12Z,15Z,18Z)-tetracosapentaenoylcarnitine [cytosol] <=> (6Z,9Z,12Z,15Z,18Z)-tetracosapentaenoylcarnitine [mitochondria] | several | 3.6.1.15 | SLC25A20 | -
Transport into the Mitochondria (Carnitine) | (9Z,12Z,15Z,18Z)-tetracosatetraenoylcarnitine [cytosol] <=> (9Z,12Z,15Z,18Z)-tetracosatetraenoylcarnitine [mitochondria] | several | - | SLC25A20 | -
Transport into the Mitochondria (Carnitine) | (5Z,8Z,11Z,14Z,17Z)-eicosapentaenoylcarnitine [cytosol] <=> (5Z,8Z,11Z,14Z,17Z)-eicosapentaenoylcarnitine [mitochondria] | several | 1.11.1.7 | SLC25A20 | -
Palmitoyl Coenzyme A:L-Carnitine O-Palmitoyltransferase | L-carnitine + linoleoyl-CoA => CoA + linoleic-carnitine | peroxisome | 2.3.1.21 | CPT1A and CPT2 | 1735445, 1988962, 2355017, 6361812, 7892212
Long-Chain-Fatty-Acid---Coa Ligase | ATP + CoA + palmitolate => AMP + PPi + (2E)-hexadecenoyl-CoA | endoplasmic reticulum | 6.2.1.3 | ACSL4 or ACSL3 or SLC27A2 or ACSL1 or ACSL5 | 8584017
Long-Chain-Fatty-Acid---Coa Ligase | ATP + CoA + palmitolate => AMP + PPi + (2E)-hexadecenoyl-CoA | cytosol | 6.2.1.3 | ACSL4 or ACSL3 or SLC27A2 or ACSL1 or ACSL5 | 8584017
Carnitine O-Palmitoyltransferase | L-carnitine + (2E)-hexadecenoyl-CoA <=> CoA + hexadecenoylcarnitine(9) | cytosol | 2.3.1.21 | CPT1A or CPT1B | -
C161 Transport into the Mitochondria | hexadecenoylcarnitine(9) [cytosol] <=> hexadecenoylcarnitine(9) [mitochondria] | several | 2.3.1.21 | SLC25A20 | -
Long-Chain-Fatty-Acid---Coa Ligase | ATP + CoA + 8 H+ + stearidonic acid => AMP + PPi + stearoyl-CoA | endoplasmic reticulum | 6.2.1.3 | ACSL4 or ACSL3 or SLC27A2 or ACSL1 or ACSL5 | 8584017
Long-Chain-Fatty-Acid---Coa Ligase | ATP + CoA + linolenate => AMP + gamma-linolenoyl-CoA + PPi | endoplasmic reticulum | 6.2.1.3 | ACSL4 or ACSL3 or SLC27A2 or ACSL1 or ACSL5 | 8584017
Long-Chain-Acyl Coenzyme A Dehydrogenase | 3-oxooleoyl-CoA + CoA => acetyl-CoA + palmitoleoyl-CoA | mitochondria | 2.3.1.86 | (HADHB and ACAA2) or (ACAA1 and HADHB) | -
RE1516X | FAD + linoleoyl-CoA <=> FADH2 + trans,cis,cis-2,9,12-octadecatrienoyl-CoA | peroxisome | 1.3.99.13 | ACOX3 or ACOX1 | 10407780, 11356167, 8973539
RE1517X | cis,cis-palmito-7,10-dienoyl-CoA + FAD <=> FADH2 + trans,cis,cis-2,7,10-hexadecatrienoyl-CoA | peroxisome | 1.3.99.13 | ACOX3 or ACOX1 | 10407780, 11356167, 8973539
RE1518X | cis,cis-myristo-5,8-dienoyl-CoA + FAD <=> FADH2 + trans-2-cis,cis-5,8-tetradecatrienoyl-CoA | peroxisome | 1.3.99.13 | ACOX3 or ACOX1 | 10407780, 11356167, 8973539
Dodecenoyl Coenzyme A Isomerase | cis,cis-3,6-dodecadienoyl-CoA <=> trans,cis-lauro-2,6-dienoyl-CoA | peroxisome | 5.3.3.8 | EHHADH or ECI2 | 10407780
Long-Chain-Fatty-Acid- Coenzyme A Ligase | ATP + CoA + palmitolate => AMP + palmitoleoyl-CoA + PPi | mitochondria | 6.2.1.3 | ACSL4 or ACSL3 or ACSL1 or ACSL5 | 10479480, 9784915
RE2913X | FAD + palmitoleoyl-CoA <=> FADH2 + trans,cis-hexadeca-2,9-dienoyl-CoA | peroxisome | 1.3.99.3 | ACOX3 or ACOX1 | 1047780, 11135616, 8973539
RE2914X | (7Z)-tetradecenoyl-CoA + FAD <=> FADH2 + trans,cis-myristo-2,7-dienoyl-CoA | peroxisome | 1.3.99.3 | ACOX3 or ACOX1 | 1047780, 11135616, 8973539
Acyl Coenzyme A Oxidase | cis,cis-myristo-5,8-dienoyl-CoA + O2 => H2O2 + trans-2-cis,cis-5,8-tetradecatrienoyl-CoA | mitochondria | 1.3.3.6 | ACOX1 | 10407780, 7775433
Dodecenoyl Coenzyme A Isomerase | trans-2-cis,cis-5,8-tetradecatrienoyl-CoA <=> (3E,5Z,8Z)-Tetradecatrienoyl Coenzyme A | mitochondria | 5.3.3.8 | EHHADH or ECI1 or ECI2 | 10407780, 7775433
RE3000M | (3E,5Z,8Z)-Tetradecatrienoyl Coenzyme A <=> Trans-2-Cis,Cis-4,8-Tetradecatrienoyl Coenzyme A | mitochondria | 2.3.1.16 | ECH1 | 10407780, 7775433
2,4-Dienoyl Coenzyme A Reductase (NADPH) | H+ + NADPH + Trans-2-Cis,Cis-4,8-Tetradecatrienoyl Coenzyme A <=> NADP+ + Trans-3-Cis-8-Tetradecadienoyl Coenzyme A | mitochondria | 1.3.1.34 | DECR1 | 10407780, 7775433
Dodecenoyl Coenzyme A Isomerase | Trans-2-Cis-8-Tetradecadienoyl Coenzyme A <=> Trans-3-Cis-8-Tetradecadienoyl Coenzyme A | mitochondria | 5.3.3.8 | EHHADH or ECI1 or ECI2 | 10407780, 7775433
Enoyl Coenzyme A Hydratase | H2O + Trans-2-Cis-8-Tetradecadienoyl Coenzyme A <=> (3S)-3-Hydroxy-Cis-8-Tetradecenoyl Coenzyme A | mitochondria | 4.2.1.17 | HADHA or EHHADH or ECHS1 or HADHB | 10407780, 7775433
3-Hydroxyacyl Coenzyme A Dehydrogenase | NAD+ + (3S)-3-Hydroxy-Cis-8-Tetradecenoyl Coenzyme A <=> H+ + NADH + 3-Oxo-Cis-8-Tetradecenoyl Coenzyme A | mitochondria | 1.1.1.35 | HSD17B10 or EHHADH or HSD17B4 or HADH | 10407780, 7775433
Phytanate- Coenzyme A Ligase | ATP + CoA + phytanic acid <=> AMP + PPi + 3(S)-Phytanoyl Coenzyme A | peroxisome | 6.2.1.24 | SLC27A2 | 11356164
Phytanoyl Coenzyme A Dioxygenase | AKG + O2 + 3(S)-Phytanoyl Coenzyme A => CO2 + succinate + 3(S)-2-Hydroxyphytanoyl Coenzyme A | peroxisome | 1.14.11.18 | PHYH | 8954107
RE3072X | 3(S)-2-Hydroxyphytanoyl Coenzyme A <=> 2(S)-pristanal + formyl-CoA | peroxisome | 1.2.1.3 | HACL1 | 10468558
RE3110R | (6Z,9Z,12Z,15Z)-octadecatetraenoyl-CoA + H+ + malonyl-CoA => CO2 + CoA + 3-keto-eicosa-8,11,14,17-all-cis-tetraenoyl-CoA | endoplasmic reticulum | 3.3.2.9 | ELOVL1 or ELOVL6 | 10970790
RE3112R | H+ + NADPH + 3-keto-eicosa-8,11,14,17-all-cis-tetraenoyl-CoA <=> NADP+ + 3(S)-hydroxy-all-cis-8,11,14,17-eicosatetraenoyl-CoA | endoplasmic reticulum | 3.1.3.59 | ELOVL1 | 10970790
RE3113R | 3(S)-hydroxy-all-cis-8,11,14,17-eicosatetraenoyl-CoA <=> H2O + eicosa-(2E,8Z,11Z,14Z,17Z)-pentaenoyl-CoA | endoplasmic reticulum | - | ELOVL1 | 10970790
RE3106R | H+ + NADPH + eicosa-(2E,8Z,11Z,14Z,17Z)-pentaenoyl-CoA <=> (8Z,11Z,14Z,17Z)-eicosatetraenoyl-CoA + NADP+ | endoplasmic reticulum | - | ELOVL1 | 10970790
RE3170R | (8Z,11Z,14Z,17Z)-eicosatetraenoyl-CoA + H+ + malonyl-CoA => CO2 + CoA + 3-oxo-docosa-10,13,16,19-all-cis-tetraenoyl-CoA | endoplasmic reticulum | - | ELOVL1 or ELOVL6 | 10970790
RE3171R | H+ + NADPH + 3-oxo-docosa-10,13,16,19-all-cis-tetraenoyl-CoA <=> NADP+ + 3(S)-hydroxy-docosa-10,13,16,19-all-cis-tetraenoyl-CoA | endoplasmic reticulum | 6.2.1.3 | ELOVL1 | 10970790
RE3172R | 3(S)-hydroxy-docosa-10,13,16,19-all-cis-tetraenoyl-CoA <=> H2O + trans,cis,cis,cis,cis-2,10,13,16,19-docosapentaenoyl-CoA | endoplasmic reticulum | - | ELOVL1 | 10970790
RE3169R | H+ + NADPH + trans,cis,cis,cis,cis-2,10,13,16,19-docosapentaenoyl-CoA <=> 10,13,16,19-docosatetraenoyl-CoA + NADP+ | endoplasmic reticulum | 1.1.1.35 | ELOVL1 | 10970790
RE3174R | 10,13,16,19-docosatetraenoyl-CoA + H+ + malonyl-CoA => CO2 + CoA + 3-oxo-tetracosa-12,15,18,21-all-cis-tetraenoyl-CoA | endoplasmic reticulum | - | ELOVL1 or ELOVL6 | 10970790
RE3175R | H+ + NADPH + 3-oxo-tetracosa-12,15,18,21-all-cis-tetraenoyl-CoA <=> NADP+ + 3(S)-hydroxy-tetracosa-12,15,18,21-all-cis-tetraenoyl-CoA | endoplasmic reticulum | - | ELOVL1 | 10970790
RE3176 | 3(S)-hydroxy-tetracosa-12,15,18,21-all-cis-tetraenoyl-CoA <=> H2O + trans,cis,cis,cis,cis-2,12,15,18,21-tetracosapentaenoyl-CoA | endoplasmic reticulum | - | ELOVL1 | 10970790
RE3173 | H+ + NADPH + trans,cis,cis,cis,cis-2,12,15,18,21-tetracosapentaenoyl-CoA <=> 12,15,18,21-tetracosatetraenoyl-CoA + NADP+ | endoplasmic reticulum | - | ELOVL1 | 10970790
RE3120R | (5Z,8Z,11Z,14Z,17Z)-eicosapentaenoyl-CoA + H+ + malonyl-CoA => CO2 + CoA + 3-oxo-docosa-7,10,13,16,19-all-cis-pentaenoyl-CoA | endoplasmic reticulum | 1.2.1.48 | ELOVL1 or ELOVL6 | 10970790
RE3121R | H+ + NADPH + 3-oxo-docosa-7,10,13,16,19-all-cis-pentaenoyl-CoA <=> NADP+ + 3(S)-hydroxy-docosa-7,10,13,16,19-all-cis-pentaenoyl-CoA | endoplasmic reticulum | 6.2.1.24 | ELOVL1 | 10970790
RE3122R | 3(S)-hydroxy-docosa-7,10,13,16,19-all-cis-pentaenoyl-CoA <=> H2O + 2-trans-7,10,13,16,19-all-cis-docosahexaenoyl-CoA | endoplasmic reticulum | 1.2.1.48 | ELOVL1 | 10970790
RE3119R | H+ + NADPH + 2-trans-7,10,13,16,19-all-cis-docosahexaenoyl-CoA <=> (7Z,10Z,13Z,16Z,19Z)-docosapentaenoyl-CoA + NADP+ | endoplasmic reticulum | 1.14.11.18 | ELOVL1 | 10970790
RE3147R | (4Z,7Z,10Z,13Z,16Z,19Z)-docosahexaenoyl-CoA + 3 H+ + NADPH <=> (7Z,10Z,13Z,16Z)-docosatetraenoyl-CoA + NADP+ | endoplasmic reticulum | - | ELOVL1 | 10970790
RE3148C | (7Z,10Z,13Z,16Z)-docosatetraenoyl-CoA + malonyl-CoA => 3-oxo-tetracosa-9,12,15,18,21-all-cis-pentaenoyl-CoA + CO2 + CoA + H+ | cytosol | - | ELOVL6 | 10970790
RE3161R | H+ + linoleoyl-CoA + malonyl-CoA => CO2 + CoA + 3-oxoeicosa-cis,cis-11,14-dienoyl-CoA | endoplasmic reticulum | - | ELOVL1 or ELOVL6 | 10970790
RE3162R | H+ + NADPH + 3-oxoeicosa-cis,cis-11,14-dienoyl-CoA <=> NADP+ + (3S)-hydroxy-eicosa-cis,cis-11,14-dienoyl-CoA | endoplasmic reticulum | - | ELOVL1 | 10970790
RE3163R | (3S)-hydroxy-eicosa-cis,cis-11,14-dienoyl-CoA <=> H2O + trans,cis,cis-2,11,14-eicosatrienoyl-CoA | endoplasmic reticulum | - | ELOVL1 | 10970790
RE3164R | H+ + NADPH + trans,cis,cis-2,11,14-eicosatrienoyl-CoA <=> (11Z,14Z)-eicosadienoyl-CoA + NADP+ | endoplasmic reticulum | - | ELOVL1 | 10970790
RE3165R | dihomo-gamma-linolenoyl-CoA + H+ + malonyl-CoA => CO2 + CoA + 3-oxo-docosa-cis,cis,cis-10,13,16-trienoyl-CoA | endoplasmic reticulum | - | ELOVL1 or ELOVL6 | 10970790
RE3166R | H+ + NADPH + 3-oxo-docosa-cis,cis,cis-10,13,16-trienoyl-CoA <=> NADP+ + 3(S)-hydroxy-10,13,16-all-cis-docosatrienoyl-CoA | endoplasmic reticulum | 6.2.1.3 | ELOVL1 | 10970790
RE3167R | 3(S)-hydroxy-10,13,16-all-cis-docosatrienoyl-CoA <=> H2O + trans,cis,cis,cis-2,10,13,16-docosatetraenoyl-CoA | endoplasmic reticulum | 1.3.1.70 | ELOVL1 | 10970790
RE3168R | H+ + NADPH + trans,cis,cis,cis-2,10,13,16-docosatetraenoyl-CoA <=> 10,13,16-docosatrienoyl-CoA + NADP+ | endoplasmic reticulum | 2.3.1.16 | ELOVL1 | 10970790
Transport of 2-Methylcrotonoyl Coenzyme A into Cytosol | tiglyl-CoA [mitochondria] <=> tiglyl-CoA [cytosol] | several | - | DBI | 20511713, 11859412, 16908521, 8001684
Production of Tiglylcarnitine | L-carnitine + tiglyl-CoA <=> CoA + Tiglyl Carnitine | cytosol | - | CPT1A or CPT1B | 8930414, 14518824
Transport of (R)-3-Hydroxybutanoyl Coenzyme A into Cytosol | (R)-3-hydroxybutanoyl-CoA [mitochondria] <=> (R)-3-hydroxybutanoyl-CoA [cytosol] | several | - | DBI | 20511713, 11859412, 16908521, 8001684
Production of 3-Hydroxybytyryl Carnitinec | L-carnitine + (R)-3-hydroxybutanoyl-CoA <=> CoA + 3-Hydroxy Butyryl Carnitine | cytosol | - | CPT1A or CPT1B | 17442642
Production of Decanoylcarnitine | decanoyl-CoA + L-carnitine <=> CoA + Decanoyl Carnitine | cytosol | - | CPT1A or CPT1B | 18767270, 18075239
Production of Sebacoylcarnitine | L-carnitine + Sebacoyl Coenzyme A <=> CoA + Sebacoyl Carnitine | cytosol | - | CPT1A or CPT1B | 20173117
Transport of Sebacoyl Carnitine into Cytosol | Sebacoyl Carnitine [peroxisome] <=> Sebacoyl Carnitine [cytosol] | several | - | SLC25A20 | -
Production of Dodecanoylcarnitine | lauroyl-CoA + L-carnitine <=> CoA + Lauroyl Carnitine | cytosol | - | CPT1A or CPT1B | 12828998, 9498103, 3955080
Production of Myristoylcarnitine | L-carnitine + myristoyl-CoA <=> CoA + tetradecenoylcarnitine(5) | cytosol | - | CPT1A or CPT1B | 19137688, 15653102, 12403251
Transport into the Mitochondria (Carnitine) | tetradecenoylcarnitine(5) [cytosol] <=> tetradecenoylcarnitine(5) [mitochondria] | several | 2.7.1.28 | SLC25A20 | -
Production of Tetradecadienoylcarnitine | L-carnitine + Tetradecadienoyl Coenzyme A <=> CoA + Tetradecadienoyl Carnitine | cytosol | - | CPT1A or CPT1B | 11433098
Production of Hexanoylcarnitine | hexanoyl-CoA + L-carnitine <=> CoA + Hexanoyl Carnitine | cytosol | - | CPT1A or CPT1B | 8214594, 8496747, 8491807
Production of Adipoylcarnitine | L-carnitine + Adipoyl Coenzyme A <=> CoA + Adipoyl Carnitine | cytosol | - | CPT1A or CPT1B | -
Transport of Adipoyl Carnitine into Cytosol | Adipoyl Carnitine [peroxisome] <=> Adipoyl Carnitine [cytosol] | several | - | SLC25A20 | -
Production of Suberylcarnitine | L-carnitine + Suberyl Coenzyme A <=> CoA + Suberyl Carnitine | cytosol | - | CPT1A or CPT1B | -
Transport of Suberyl Carnitine into Cytosol | Suberyl Carnitine [peroxisome] <=> Suberyl Carnitine [cytosol] | several | - | SLC25A20 | -
Absorption Or Uptake of 13-Docosenoic Acid into Cells | ATP [cytosol] + cis-erucic acid [extracellular] + CoA [cytosol] => AMP [cytosol] + PPi [cytosol] + 13-Docosenoyl Coenzyme A [cytosol] | several | - | SLC27A5 or SLC27A1 or SLC27A2 or SLC27A3 or SLC27A4 | 16868315, 17901542, 17495600
Fatty Acid Beta Oxidation (C10:1->C8:0), Peroxisomal | (2E)-decenoyl-CoA + CoA + H2O + NAD+ => acetyl-CoA + H+ + NADH + octanoyl-CoA | peroxisome | - | ACAA1 and EHHADH and HSD17B4 | 20558530
Fatty Acid Beta Xoidation (C12:1->C10), Peroxisomal | (2E)-dodecenoyl-CoA + CoA + H2O + NAD+ => acetyl-CoA + decanoyl-CoA + H+ + NADH | peroxisome | - | ACAA1 and EHHADH and HSD17B4 | 10709653, 11296696, 11330072, 16766224
Formation of Dodecanedioyl Carnitine | L-carnitine + Dodecanedioyl Coenzyme A <=> CoA + Dodecanedioyl Carnitine | cytosol | - | CPT1A or CPT1B | -
Transport of Dodecanedioyl Carnitine into Cytosol | Dodecanedioyl Carnitine [peroxisome] <=> Dodecanedioyl Carnitine [cytosol] | several | - | SLC25A20 | -
Fatty Acid Alpha Oxidation (2-Hydroxyphytanoyl Coenzyme A) (NADP), Peroxisomal | 2-hydroxyphytanoyl-CoA + H2O + NADP+ => formyl-CoA + 2 H+ + NADPH + pristanic acid | peroxisome | - | ALDH3A2 and HACL1 | 11356164, 8144536
Long-Chain-Fatty-Acid- Coenzyme A Ligase | ATP + CoA + pristanic acid <=> (2S)-pristanoyl-CoA + AMP + PPi | peroxisome | 6.2.1.3 | ACSL4 or ACSL3 or SLC27A2 or ACSL1 or ACSL5 | 11060359, 11356164
Fatty Acid Activation (C15), Peroxisomal | ATP + CoA + pristanic acid => AMP + PPi + Pristanoyl Coenzyme A | peroxisome | - | SLC27A2 | 11591435, 10198260
Peroxisomal Lumped Long Chain Fatty Acid Oxidation | 3 CoA + 3 H2O + 3 NAD+ + 2 O2 + Pristanoyl Coenzyme A => acetyl-CoA + 3 H+ + 2 H2O2 + 3 NADH + 2 propanoyl-CoA + 4,8 Dimethylnonanoyl Coenzyme A | peroxisome | 3.1.4.17 | ACAA1 and ACOX3 and EHHADH and HSD17B4 | 11591435, 12814641, 15599942, 1679347, 7487879, 8188243
Carnitine Dimethyl Nonanoyl Transferase, Revsible, Peroxisomal | L-carnitine + 4,8 Dimethylnonanoyl Coenzyme A <=> CoA + 4,8-dimethylnonanoylcarnitine | peroxisome | 2.3.1.7 | CROT or CRAT | 15464416, 7829107
Peroxisomal Acyl Coenzyme A Thioesterase | H2O + Pristanoyl Coenzyme A => CoA + H+ + pristanic acid | peroxisome | - | ACOT2 | 10944470
Fatty Acid Beta Oxidation (C15Br->C13Br), Peroxisomal | CoA + H2O + NAD+ + O2 + Pristanoyl Coenzyme A => 4,8,12-trimethyltridecanoyl-CoA + H+ + H2O2 + NADH + propanoyl-CoA | peroxisome | - | ACAA1 and ACOX3 and EHHADH and HSD17B4 | 11591435
Fatty Acid Beta Oxidation (C13Br->C11Br), Peroxisomal | 4,8,12-trimethyltridecanoyl-CoA + CoA + H2O + NAD+ + O2 => acetyl-CoA + H+ + H2O2 + NADH + 2,6,10-Trimethyl Undecanoyl Coenzyme A | peroxisome | - | ACAA1 and ACOX3 and EHHADH and HSD17B4 | 11591435
Fatty Acid Beta Oxidation (C11Br->C9Br), Peroxisomal | CoA + H+ + H2O + NAD+ + O2 + 2,6,10-Trimethyl Undecanoyl Coenzyme A => H2O2 + NADH + propanoyl-CoA + 4,8 Dimethylnonanoyl Coenzyme A | peroxisome | - | ACAA1 and ACOX3 and EHHADH and HSD17B4 | 11591435
Fatty Acid Alpha Oxidation (2-Hydroxyphytanoyl Coenzyme A) (NAD), Peroxisomal | 2-hydroxyphytanoyl-CoA + H2O + NAD+ => formyl-CoA + 2 H+ + NADH + pristanic acid | peroxisome | - | ALDH3A2 and HACL1 | 11591435
Fatty Acid Beta Oxidation (C17->C15), Mitochondrial | CoA + FAD + H2O + heptadecanoyl-CoA + NAD+ => acetyl-CoA + FADH2 + H+ + NADH + pentadecanoyl-CoA | mitochondria | - | ACADVL and HADHA and HADHB | -
Beta Oxidation of Long Chain Fatty Acid (Odd Chain) | 6 CoA + 6 FAD + 6 H2O + 6 NAD+ + pentadecanoyl-CoA => 6 acetyl-CoA + 6 FADH2 + 6 H+ + 6 NADH + propanoyl-CoA | mitochondria | 1.3.99.3 | ACADM or ACADS | 2565344
Fatty Acid Beta Oxidation (C15->C13), Mitochondrial | CoA + FAD + H2O + NAD+ + pentadecanoyl-CoA => acetyl-CoA + FADH2 + H+ + NADH + Tridecanoyl Coenzyme A | mitochondria | - | ACADVL and HADHA and HADHB | -
Fatty Acid Beta Oxidation (C13->C11), Mitochondrial | CoA + FAD + H2O + NAD+ + Tridecanoyl Coenzyme A => acetyl-CoA + FADH2 + H+ + NADH + Undecanoyl Coenzyme A | mitochondria | - | ACADVL and HADHA and HADHB | -
Fatty Acid Beta Oxidation (C11->C9), Mitochondrial | CoA + FAD + H2O + NAD+ + Undecanoyl Coenzyme A => acetyl-CoA + FADH2 + H+ + NADH + Nonanoyl Coenzyme A | mitochondria | - | ACADM and ECHS1 and HADH and ACAA2 | -
Fatty Acid Beta Oxidation (C9->C7), Mitochondrial | CoA + FAD + H2O + NAD+ + Nonanoyl Coenzyme A => acetyl-CoA + FADH2 + H+ + NADH + Heptanoyl Coenzyme A | mitochondria | - | ACADM and ECHS1 and HADH and ACAA2 | -
Fatty Acid Beta Oxidation (C7->C5), Mitochondrial | CoA + FAD + H2O + NAD+ + Heptanoyl Coenzyme A => acetyl-CoA + FADH2 + H+ + NADH + Pentanoyl Coenzyme A | mitochondria | - | ACADM and ECHS1 and HADH and ACAA2 | -
Fatty Acid Beta Oxidation (C5->C3), Mitochondrial | CoA + FAD + H2O + NAD+ + Pentanoyl Coenzyme A => acetyl-CoA + FADH2 + H+ + NADH + propanoyl-CoA | mitochondria | - | ACADS and ECHS1 and HADH and ACAA2 | -
Fatty Acid Beta Oxidation (C18:2->C16:2), Mitochondrial | CoA + FAD + H2O + linoleoyl-CoA + NAD+ => acetyl-CoA + FADH2 + H+ + NADH + 7,10-Hexadecadienoyl Coenzyme A | mitochondria | - | ACADVL and HADHA and HADHB | -
Fatty Acid Beta Oxidation (C16:2->C14:2), Mitochondrial | CoA + FAD + H2O + NAD+ + 7,10-Hexadecadienoyl Coenzyme A => acetyl-CoA + FADH2 + H+ + NADH + 5,8-Tetradecadienoyl Coenzyme A | mitochondria | - | ACADVL and HADHA and HADHB | 20195903, 20490924
Fatty Acid Beta Oxidation (C18:2->C18:2Oh), Mitochondrial | FAD + H2O + linoleoyl-CoA => FADH2 + 3-Hydroxyoctadecadienoyl Coenzyme A | mitochondria | - | ACADVL and HADHA | 9510849
Transport of 3-Hydroxyoctadecadienoyl Coenzyme A from Mitochondria into Cytosol | 3-Hydroxyoctadecadienoyl Coenzyme A [mitochondria] <=> 3-Hydroxyoctadecadienoyl Coenzyme A [cytosol] | several | - | DBI | 20511713, 11859412, 16908521, 8001684
Production of 3-Hydroxyoctadecadienoylcarnitine | L-carnitine + 3-Hydroxyoctadecadienoyl Coenzyme A <=> CoA + 3-Hydroxyoctadecadienoylcarnitine | cytosol | - | CPT1A or CPT1B | -
Fatty Acid Beta Oxidation (C22:5->C22:6), Mitochondrial | (4Z,7Z,10Z,13Z,16Z)-docosapentaenoyl-CoA + FAD => FADH2 + 2,4,7,10,13,16-Docosahexenoyl Coenzyme A | mitochondria | - | ACADVL | -
Fatty Acid Beta Oxidation (C22:6->C22:5), Mitochondrial | H+ + NADPH + 2,4,7,10,13,16-Docosahexenoyl Coenzyme A => NADP+ + 3,7,10,13,16-Docosapentenoyl Coenzyme A | mitochondria | - | DECR1 | 7818482
Isomerization (C22:5), Mitochondrial | 3,7,10,13,16-Docosapentenoyl Coenzyme A => 2,7,10,13,16-Docosapentenoyl Coenzyme A | mitochondria | - | ECI1 | -
Fatty Acid Beta Oxidation (C22:5->C20:4), Mitochondrial | CoA + H2O + NAD+ + 2,7,10,13,16-Docosapentenoyl Coenzyme A => acetyl-CoA + H+ + NADH + 5,8,11,14-Eicosatetraenoyl Coenzyme A | mitochondria | - | HADHA and HADHB | 20195903, 20490924
Fatty Acid Beta Oxidation (C20:4->C18:4), Mitochondrial | CoA + FAD + H2O + NAD+ + 5,8,11,14-Eicosatetraenoyl Coenzyme A => acetyl-CoA + FADH2 + H+ + NADH + 3,6,9,12-Octadecatetraenoyl Coenzyme A | mitochondria | - | ACADVL and HADHA and HADHB | 20195903, 20490924
Isomerization of (C18:4), Mitochondrial | 3,6,9,12-Octadecatetraenoyl Coenzyme A => 2,6,9,12-Octadecatetraenoyl Coenzyme A | mitochondria | - | ECI1 | -
Fatty Acid Beta Oxidation (C18:4->C16:3), Mitochondrial | CoA + H2O + NAD+ + 2,6,9,12-Octadecatetraenoyl Coenzyme A => acetyl-CoA + H+ + NADH + 4,7,10-Hexadecatrienoyl Coenzyme A | mitochondria | - | HADHA and HADHB | 20195903, 20490924
Fatty Acid Beta Oxidation (C22:6->C22:7), Mitochondrial | (4Z,7Z,10Z,13Z,16Z,19Z)-docosahexaenoyl-CoA + FAD => FADH2 + 2,4,7,10,13,16,19-Docosaheptenoyl Coenzyme A | mitochondria | - | ACADVL | -
Fatty Acid Beta Oxidation (C22:7->C22:6), Mitochondrial | H+ + NADPH + 2,4,7,10,13,16,19-Docosaheptenoyl Coenzyme A => NADP+ + 3,7,10,13,16,19-Docosahexenoyl Coenzyme A | mitochondria | - | DECR1 | 7818482
Isomerization (C22:6), Mitochondrial | 3,7,10,13,16,19-Docosahexenoyl Coenzyme A => 2,7,10,13,16,19-Docosahexenoyl Coenzyme A | mitochondria | - | ECI1 | -
Fatty Acid Beta Oxidation (C22:6->C20:5), Mitochondrial | CoA + H2O + NAD+ + 2,7,10,13,16,19-Docosahexenoyl Coenzyme A => acetyl-CoA + H+ + NADH + 5,8,11,14,17-Eicosapentenoyl Coenzyme A | mitochondria | - | ACADVL and HADHA and HADHB | 20195903, 20490924
Fatty Acid Beta Oxidation (C20:5->C18:5), Mitochondrial | CoA + FAD + H2O + NAD+ + 5,8,11,14,17-Eicosapentenoyl Coenzyme A => acetyl-CoA + FADH2 + H+ + NADH + 3,6,9,12,15-Octadecapentenoyl Coenzyme A | mitochondria | - | ACADVL and HADHA and HADHB | 20195903, 20490924
Isomerization (C18:5), Mitochondrial | 3,6,9,12,15-Octadecapentenoyl Coenzyme A => 2,6,9,12,15-Octadecapentenoyl Coenzyme A | mitochondria | - | ECI1 | -
Fatty Acid Beta Oxidation (C18:5->C16:4), Mitochondrial | CoA + H2O + NAD+ + 2,6,9,12,15-Octadecapentenoyl Coenzyme A => acetyl-CoA + H+ + NADH + 4,7,10,13-Hexadecatetraenoyl Coenzyme A | mitochondria | - | ACADVL and HADHA and HADHB | 20195903, 20490924
Hydrolysis of 5, 8, 11, 14, 17-Eicosapentenoylcoa to 5, 8, 11, 14, 17-Eicosapentenoic Acid | H2O + 5,8,11,14,17-Eicosapentenoyl Coenzyme A => CoA + H+ + 5,8,11,14,17-Eicosapentenoic Acid | mitochondria | 3.1.2.2 | ACOT7 or ACOT8 or ACOT13 or ACOT2 | 11755680
Fatty Acid Omega Oxidation (C22->W-Ohc22), Endoplasmatic Reticulum | behenic acid + NADPH + O2 => H2O + NADP+ + W-Hydroxydocosanoicacid | endoplasmic reticulum | - | CYP4F2 and CYP4F3 | 15716582, 19783438
Transport of W-Hydroxydocosanoic Acid by Diffusion | W-Hydroxydocosanoicacid [endoplasmic reticulum] <=> W-Hydroxydocosanoicacid [cytosol] | several | - | - | 10331655, 11478366
Fatty Acid Omega Oxidation (W-Ohc22->C22Dc) | H2O + 2 NAD+ + W-Hydroxydocosanoicacid => 2 H+ + 2 NADH + Docosanedioicacid | cytosol | - | ALDH3A2 and ADH5 | 15716582
Fatty Acid Beta Oxidation (C24:1->C22:1), Peroxisomal | (15Z)-tetracosenoyl-CoA + CoA + H2O + NAD+ + O2 => acetyl-CoA + H+ + H2O2 + NADH + 13-Docosenoyl Coenzyme A | peroxisome | - | ACAA1 and EHHADH and HSD17B4 and ACOX1 | 20626744
Fatty Acid Beta Oxidation (C22:1->C20:1), Peroxisomal | CoA + H2O + NAD+ + O2 + 13-Docosenoyl Coenzyme A => acetyl-CoA + H+ + H2O2 + NADH + 11-Eicosenoyl Coenzyme A | peroxisome | - | ACAA1 and EHHADH and HSD17B4 and ACOX1 | 20626744
Fatty Acid Beta Xoidation (C20:1->C18:1), Peroxisomal | CoA + H2O + NAD+ + O2 + 11-Eicosenoyl Coenzyme A => acetyl-CoA + H+ + H2O2 + NADH + 9-Octadecenoyl Coenzyme A | peroxisome | - | ACAA1 and EHHADH and HSD17B4 and ACOX1 | 20626744, 3821403
Fatty Acid Beta Xoidation (C18:1->C16:1), Peroxisomal | CoA + H2O + NAD+ + O2 + 9-Octadecenoyl Coenzyme A => acetyl-CoA + H+ + H2O2 + NADH + 7-Hexadecenoyl Coenzyme A | peroxisome | - | ACAA1 and EHHADH and HSD17B4 and ACOX1 | 10709653, 11296696, 11330072, 16766224, 3821403
Fatty Acid Beta Xoidation (C16:1->C14:1), Peroxisomal | CoA + H2O + NAD+ + O2 + 7-Hexadecenoyl Coenzyme A => acetyl-CoA + H+ + H2O2 + NADH + 5-Tetradecenoyl Coenzyme A | peroxisome | - | ACAA1 and EHHADH and HSD17B4 and ACOX1 | 10709653, 11296696, 11330072, 16766224
Fatty Acid Beta Xoidation (C14:1->C12:1), Peroxisomal | CoA + H2O + NAD+ + O2 + 5-Tetradecenoyl Coenzyme A => (3Z)-dodecenoyl-CoA + acetyl-CoA + H+ + H2O2 + NADH | peroxisome | - | ACAA1 and EHHADH and HSD17B4 and ACOX1 | 10709653, 11296696, 11330072, 16766224
Malonylcoa->Malonylcarnitine | L-carnitine + malonyl-CoA <=> CoA + Malonyl Carnitine | cytosol | - | CPT1A or CPT1B | 12651823, 18192268
Succ->C4Dcc | L-carnitine + succinyl-CoA <=> CoA + Succinyl Carnitine | cytosol | - | CPT1A or CPT1B | 15060085
Transport of Succinyl Carnitine into Cytosol | Succinyl Carnitine [peroxisome] <=> Succinyl Carnitine [cytosol] | several | - | SLC25A20 | -
Fatty Acid Omega Oxidation (W-Ohc16->C16Dc) | 16-hydroxyhexadecanoic acid + H2O + 2 NAD+ => 2 H+ + 2 NADH + Hexadecanediocacid | cytosol | - | ALDH3A2 and ADH5 | 15060085
Transport of Hexadecanedioc Acid by Diffusion | Hexadecanediocacid [cytosol] <=> Hexadecanediocacid [endoplasmic reticulum] | several | - | - | 10331655, 11478366
Fatty Acid Activation (C16Dc), Endoplasmatic Reticulum | ATP + CoA + Hexadecanediocacid => AMP + PPi + Hexadecanedioyl Coenzyme A | endoplasmic reticulum | - | ACSL5 | 15060085
Transport of Hexadecanedioyl Coa | Hexadecanedioyl Coenzyme A [endoplasmic reticulum] <=> Hexadecanedioyl Coenzyme A [cytosol] | several | - | DBI | 20511713, 11859412, 16908521, 8001684
Production of Hexadecanedioylcarnitine | L-carnitine + Hexadecanedioyl Coenzyme A <=> CoA + Hexadecanedioic Acid Mono-L-Carnitine Ester | cytosol | - | CPT1A or CPT1B | 20173117
Transport of Hexadecanedioyl Coa | Hexadecanedioyl Coenzyme A [endoplasmic reticulum] => Hexadecanedioyl Coenzyme A [peroxisome] | several | - | DBI | 20511713, 11859412, 16908521, 8001684
Fatty Acid Beta Oxidation (C16Dc->C14Dc), Peroxisomal | CoA + H2O + NAD+ + O2 + Hexadecanedioyl Coenzyme A => acetyl-CoA + H+ + H2O2 + NADH + Tetradecanedioyl Coenzyme A | peroxisome | - | ACAA1 and EHHADH and HSD17B4 and ACOX1 | 15060085, 9827430
Fatty Acid Beta Oxidation (C14Dc->C12Dc), Peroxisomal | CoA + H2O + NAD+ + O2 + Tetradecanedioyl Coenzyme A => acetyl-CoA + H+ + H2O2 + NADH + Dodecanedioyl Coenzyme A | peroxisome | - | ACAA1 and EHHADH and HSD17B4 and ACOX1 | 15060085, 9827430, 12651823
Thioesterification of Dodecanedioyl Coenzyme A for Release into Cytosol | H2O + Dodecanedioyl Coenzyme A => CoA + H+ + Dodecanedioic Acid | peroxisome | - | ACOT8 | 15007068, 18538142
Fatty Acid Beta Oxidation (C12Dc->C10Dc), Peroxisomal | CoA + H2O + NAD+ + O2 + Dodecanedioyl Coenzyme A => acetyl-CoA + H+ + H2O2 + NADH + Sebacoyl Coenzyme A | peroxisome | - | ACAA1 and EHHADH and HSD17B4 and ACOX1 | 15060085, 9827430
Fatty Acid Beta Oxidation (C10Dc->C8Dc) | CoA + H2O + NAD+ + O2 + Sebacoyl Coenzyme A => acetyl-CoA + H+ + H2O2 + NADH + Suberyl Coenzyme A | peroxisome | - | ACAA1 and EHHADH and HSD17B4 and ACOX1 | 15060085, 9827430
Fatty Acid Beta Oxidation (C8Dc->C6Dc), Peroxisomal | CoA + H2O + NAD+ + O2 + Suberyl Coenzyme A => acetyl-CoA + H+ + H2O2 + NADH + Adipoyl Coenzyme A | peroxisome | - | ACAA1 and EHHADH and HSD17B4 and ACOX1 | 15060085, 9827430
Production of Adipoyl Carnitine | L-carnitine + Adipoyl Coenzyme A <=> CoA + Adipoyl Carnitine | peroxisome | - | CROT | 15060085, 20560540
Thioesterification of Adipoyl Coenzyme A for Release into Cytosol | H2O + Adipoyl Coenzyme A => CoA + H+ + Adipic Acid | peroxisome | - | ACOT8 | 15007068, 18538142
Fatty Acid Beta Oxidation (C6Dc->C4Dc), Peroxisomal | CoA + H2O + NAD+ + O2 + Adipoyl Coenzyme A => acetyl-CoA + H+ + H2O2 + NADH + succinyl-CoA | peroxisome | - | ACAA1 and EHHADH and HSD17B4 and ACOX1 | 15060085, 9827430
Production of Succinyl Carnitine | L-carnitine + succinyl-CoA <=> CoA + Succinyl Carnitine | peroxisome | - | CROT | 15060085, 20560540
Thioesterification of Succinyl Coenzyme A for Release into Cytosol | H2O + succinyl-CoA => CoA + H+ + succinate | peroxisome | 3.1.2.3 | ACOT8 | 15007068, 18538142
Formation of 3-Hydroxy-Adipoyl Coa | H2O + O2 + Adipoyl Coenzyme A => H2O2 + 3-Hydroxy-Adipoyl Coenzyme A | peroxisome | 1.3.3.6, 4.2.1.17 | (EHHADH and ACOX1) or (ECH1 and ACOX1) | 2739576
Thioesterification of Suberyl Coenzyme A for Release into Cytosol | H2O + Suberyl Coenzyme A => CoA + H+ + Suberic Acid | peroxisome | - | ACOT8 | 15007068, 18538142
Production of Suberyl Carnitine | L-carnitine + Suberyl Coenzyme A <=> CoA + Suberyl Carnitine | peroxisome | - | CROT | 15060085, 20560540
Formation of 3-Hydoxy-Suberyl Coa | H2O + O2 + Suberyl Coenzyme A => H2O2 + 3-Hydoxy-Suberyl Coenzyme A | peroxisome | 1.3.3.6, 4.2.1.17 | (EHHADH and ACOX1) or (ECH1 and ACOX1) | -
Production of Sebacoyl Carnitine | L-carnitine + Sebacoyl Coenzyme A <=> CoA + Sebacoyl Carnitine | peroxisome | - | CROT | 15060085, 20560540
Thioesterification of Sebacoylcoa for Release into Cytosol | H2O + Sebacoyl Coenzyme A => CoA + H+ + Sebacicacid | peroxisome | - | ACOT8 | 15007068, 18538142
Formation of 3-Hydroxy-Sebacoyl Coa | H2O + O2 + Sebacoyl Coenzyme A => H2O2 + 3-Hydroxy-Sebacoyl Coenzyme A | peroxisome | 1.3.3.6, 4.2.1.17 | (EHHADH and ACOX1) or (ECH1 and ACOX1) | 8295400, 14708889, 1444166
Production of Dodecanedioyl Carnitine | L-carnitine + Dodecanedioyl Coenzyme A <=> CoA + Dodecanedioyl Carnitine | peroxisome | - | CROT | 15060085, 20560540
Fatty Acid Beta Oxidation Trans (C18:2->C16:2), Mitochondrial | (6Z,9Z)-octadecadienoyl-CoA + CoA + FAD + H2O + NAD+ => acetyl-CoA + FADH2 + H+ + NADH + Trans7,10-Hexadecadienoyl Coenzyme A | mitochondria | - | ACADVL and HADHA and HADHB | 20195903, 20490924
Fatty Acid Beta Oxidation (C16:2->C16:2Oh), Mitochondrial | FAD + H2O + Trans7,10-Hexadecadienoyl Coenzyme A => FADH2 + 3-Hydroxy Trans7,10-Hexadecadienoyl Coenzyme A | mitochondria | - | ACADVL and HADHA | 21281499
Transport of 3-Hydroxy Trans7, 10-Hexadecadienoylcoa from Mitochondria into Cytosol | 3-Hydroxy Trans7,10-Hexadecadienoyl Coenzyme A [mitochondria] <=> 3-Hydroxy Trans7,10-Hexadecadienoyl Coenzyme A [cytosol] | several | - | DBI | 20511713, 11859412, 16908521, 8001684
Production of 3-Hydroxy Hexadecadienoyl Carnitine | L-carnitine + 3-Hydroxy Trans7,10-Hexadecadienoyl Coenzyme A <=> CoA + 3-Hydroxy Trans7,10-Hexadecadienoyl Carnitine | cytosol | - | CPT1A or CPT1B | 21281499
Fatty Acid Beta Oxidation Trans (C16:2->C14:2), Mitochondrial | CoA + FAD + H2O + NAD+ + Trans7,10-Hexadecadienoyl Coenzyme A => acetyl-CoA + FADH2 + H+ + NADH + Trans5,8Tetradecadienoyl Coenzyme A | mitochondria | - | ACADVL and HADHA and HADHB | 20195903, 20490924
Fatty Acid Beta Oxidation (C14:2->C14:2Oh), Mitochondrial | FAD + H2O + Trans5,8Tetradecadienoyl Coenzyme A => FADH2 + 3-Hydroxy Trans5,8Tetradecadienoyl Coenzyme A | mitochondria | - | ACADVL and HADHA | 21281499
Transport of 3-Hydroxytetradeca Dienoyl Coenzyme A from Mitochondria into Cytosol | 3-Hydroxy Trans5,8Tetradecadienoyl Coenzyme A [mitochondria] <=> 3-Hydroxy Trans5,8Tetradecadienoyl Coenzyme A [cytosol] | several | - | DBI | 20511713, 11859412, 16908521, 8001684
Production of 3-Hydroxytetradeca Dienoyl Carnitine | L-carnitine + 3-Hydroxy Trans5,8Tetradecadienoyl Coenzyme A <=> CoA + 3-Hydroxy Trans5,8Tetradecadienoyl Carnitine | cytosol | - | CPT1A or CPT1B | 21281499
Fatty Acid Beta Oxidation Trans (C14:2->C12:2), Mitochondrial | CoA + FAD + H2O + NAD+ + Trans5,8Tetradecadienoyl Coenzyme A => acetyl-CoA + FADH2 + H+ + NADH + Trans3,6Dodecadienoyl Coenzyme A | mitochondria | - | ACADVL and HADHA and HADHB | 20195903, 20490924
Isomerization Trans (C12:2), Mitochondrial | Trans3,6Dodecadienoyl Coenzyme A => Trans2,6Dodecadienoyl Coenzyme A | mitochondria | - | ECI1 | -
Fatty Acid Beta Oxidation Trans (C12:2->C10:1), Mitochondrial | CoA + H2O + NAD+ + Trans2,6Dodecadienoyl Coenzyme A => acetyl-CoA + H+ + NADH + Trans4Decenoyl Coenzyme A | mitochondria | - | ECHS1 and HADH and ACAA2 | 20195903, 20490924
Fatty Acid Beta Oxidation Trans (C10:1->C10:2), Mitochondrial | FAD + Trans4Decenoyl Coenzyme A => FADH2 + Cis2Trans4Decadienoyl Coenzyme A | mitochondria | - | ACADM | 15337167
Fatty Acid Beta Oxidation Trans (C10:2->C10:1), Mitochondrial | H+ + NADPH + Cis2Trans4Decadienoyl Coenzyme A => NADP+ + trans-3-decenoyl-CoA | mitochondria | - | DECR1 | 7818482
Hydrolysis of Trans7, 10-Hexadecadienoylcoa to 7Z, 10Z-Hexadecadienoic Acid | H2O + Trans7,10-Hexadecadienoyl Coenzyme A => CoA + H+ + 7Z,10Z-Hexadecadienoic Acid | mitochondria | 3.1.2.2 | ACOT7 or ACOT8 or ACOT13 or ACOT2 | 11755680
Transport of Glutaryl Coenzyme A from Mitochondria into Cytosol | glutaryl-CoA [mitochondria] <=> glutaryl-CoA [cytosol] | several | - | DBI | 20511713, 11859412, 16908521, 8001684
Production of Glutaryl Carnitine | H+ + L-carnitine + glutaryl-CoA <=> CoA + Glutaryl Carnitine | cytosol | - | CPT1A or CPT1B | 16602100
Transport of 3-Hydroxyisovalerylcoa from Mitochondria into the Cytosol | 3-Hydroxyisovaleryl Coenzyme A [mitochondria] <=> 3-Hydroxyisovaleryl Coenzyme A [cytosol] | several | - | DBI | 20511713, 11859412, 16908521, 8001684
(3-Hydroxyisovalerylcoa->3-Hydroxyisovalerylcarnitine) | L-carnitine + 3-Hydroxyisovaleryl Coenzyme A <=> CoA + 3-Hydroxy-Isovaleryl Carnitine | cytosol | - | CPT1A or CPT1B | -
Transport of Isovaleryl Coenzyme A from Mitochondria into Cytosol | isovaleryl-CoA [mitochondria] => isovaleryl-CoA [cytosol] | several | - | DBI | 20511713, 11859412, 16908521, 8001684
Production of Isovalerylcarnitine | L-carnitine + isovaleryl-CoA <=> CoA + Isovaleryl Carnitine | cytosol | - | CPT1A or CPT1B | 20807522, 20591710
Uptake of Vaccenic Acid | ATP [cytosol] + cis-vaccenic acid [extracellular] + CoA [cytosol] => AMP [cytosol] + PPi [cytosol] + 11-Octadecenoyl Coenzyme A [cytosol] | several | - | SLC27A5 or SLC27A1 or SLC27A2 or SLC27A3 or SLC27A4 | 16868315, 17901542, 17495600
Transport of 11-Octadecenoyl Carnitine into the Mitochondrial Matrix | L-carnitine + 11-Octadecenoyl Coenzyme A <=> CoA + 11-Octadecenoyl Carnitine | cytosol | - | CPT1A or CPT1B | -
Transport of 11-Octadecenoyl Carnitine into the Mitochondrial Matrix | 11-Octadecenoyl Carnitine [cytosol] <=> 11-Octadecenoyl Carnitine [mitochondria] | several | - | SLC25A20 | -
Dehydrogenation of Heptadecanoyl Coa | FAD + heptadecanoyl-CoA => FADH2 + Trans-Delta-2-Heptadecanoyl Coenzyme A | mitochondria | 1.3.8.8 | ACADL | -
Hydrolysis of Heptadecenoyl Coa | H2O + Trans-Delta-2-Heptadecanoyl Coenzyme A => CoA + H+ + Trans-Delta-2-Heptadecanoic Acid | mitochondria | 3.1.2.2 | ACOT7 or ACOT8 or ACOT13 or ACOT2 | 11755680
Hydrolysis of Trans, Cis, Cis-2, 11, 14-Eicosatrienoyl Coenzyme A to Trans, Cis, Cis-2, 11, 14-Eicosatrienoic Acid | H2O + trans,cis,cis-2,11,14-eicosatrienoyl-CoA => CoA + H+ + Trans,Cis,Cis-2,11,14-Eicosatrienoic Acid | cytosol | 3.1.2.2 | ACOT7 or ACOT13 or ACOT11 or ACOT1 | 11755680
Electron Transfer Flavoprotein | FADH2 + Electron Transfer Flavoprotein Oxidized => FAD + Electron Transfer Flavoprotein Reduced | mitochondria | - | ETFB and ETFA | 3170610, 7601336
Electron Transfer Flavoprotein-Ubiquinone Oxidoreductase | ubiquinone + Electron Transfer Flavoprotein Reduced => ubiquinol + Electron Transfer Flavoprotein Oxidized | mitochondria | 1.5.5.1 | ETFDH | 10444348, 12049629
Peroxisomal Acyl Coenzyme A Thioesterase | H2O + phytanoyl-CoA => CoA + H+ + Phytanate | peroxisome | - | ACOT2 | 10944470
Fatty Acid Activation (C16Br), Peroxisomal | ATP + CoA + Phytanate => AMP + phytanoyl-CoA + PPi | peroxisome | - | SLC27A2 | 11591435
Boundary reactions, cytosol, closed by default: Tetradecadienoyl Coenzyme A.